De Novo Triacylglycerol Biosynthesis TG(i-22:0/i-21:0/i-18:0) (SMP0042386, PW043290)

Organism: Homo sapiens
Category: Metabolic

Summary:
A triglyceride (TG, triacylglycerol, TAG, or triacylglyceride) is an ester derived from glycerol and three fatty acids. Triglycerides are the main constituents of body fat in humans and other animals, as well as vegetable fat. They are also present in the blood to enable the bidirectional transference of adipose fat and blood glucose from the liver, and are a major component of human skin oils. (Wikipedia) De novo biosynthesis of triglycerides is also known as the phosphatidic acid pathway, and it is mainly associated with the liver and adipose tissue. All membrane-localized enzymes are coloured dark green in the image. First, dihydroxyacetone phosphate (or glycerone phosphate) from glycolysis is used by the cytosolic enzyme glycerol-3-phosphate dehydrogenase [NAD(+)] to synthesize sn-glycerol 3-phosphate. Second, the mitochondrial outer membrane enzyme glycerol-3-phosphate acyltransferase esterifies an acyl-group to the sn-1 position of sn-glycerol 3-phosphate to form 1-acyl-sn-glycerol 3-phosphate (lysophosphatidic acid or LPA). The next three steps are localized to the endoplasmic reticulum membrane. The enzyme 1-acyl-sn-glycerol-3-phosphate acyltransferase converts LPA into phosphatidic acid (1,2-diacyl-sn-glycerol 3-phosphate) by esterifying an acyl-group to the sn-2 position of the glycerol backbone. Next, magnesium-dependent phosphatidate phosphatase catalyzes the conversion of phosphatidic acid into diacylglycerol. Last, the enzyme diacylglycerol O-acyltransferase synthesizes triacylglycerol from diacylglycerol and a fatty acyl-CoA.

Steps:
1. NADH + Dihydroxyacetone phosphate + Hydrogen Ion => NAD + Glycerol 3-phosphate; catalysed by Glycerol-3-phosphate dehydrogenase [NAD(+)], cytoplasmic (GPD1)
2. Isodocosanoyl-CoA + Glycerol 3-phosphate => Coenzyme A + LPA(i-22:0/0:0); catalysed by Glycerol-3-phosphate acyltransferase 1, mitochondrial (GPAM)
3. Isoheneicosanoyl-CoA + LPA(i-22:0/0:0) => Coenzyme A + PA(i-22:0/i-21:0); catalysed by 1-acyl-sn-glycerol-3-phosphate acyltransferase alpha (AGPAT1)
4. Water + PA(i-22:0/i-21:0) => DG(i-22:0/i-21:0/0:0) + Phosphate; catalysed by Phosphatidate phosphatase LPIN1 (LPIN1)
5. DG(i-22:0/i-21:0/0:0) + Isooctadecanoyl-CoA => Coenzyme A + TG(i-22:0/i-21:0/i-18:0); catalysed by Diacylglycerol O-acyltransferase 1 (DGAT1)

Linked pathways:
Glycolysis via Dihydroxyacetone phosphate

Proteins:
Glycerol-3-phosphate acyltransferase 1, mitochondrial (GPAM, Q9HCL2); Glycerol-3-phosphate dehydrogenase [NAD(+)], cytoplasmic (GPD1, P21695); 1-acyl-sn-glycerol-3-phosphate acyltransferase alpha (AGPAT1, Q99943); Diacylglycerol O-acyltransferase 1 (DGAT1, O75907); Phosphatidate phosphatase LPIN1 (LPIN1, Q14693)

Metabolites:
Coenzyme A; DG(i-22:0/i-21:0/0:0); Dihydroxyacetone phosphate; Glycerol 3-phosphate; Hydrogen Ion; Isodocosanoyl-CoA; Isoheneicosanoyl-CoA; Isooctadecanoyl-CoA; LPA(i-22:0/0:0); NAD; NADH; PA(i-22:0/i-21:0); Phosphate; TG(i-22:0/i-21:0/i-18:0); Water

References:
PMID 18238778, PMID 21873652, PMID 16214399, PMID 8944226, PMID 24549054, PMID 7772607, PMID 14702039, PMID 17974005